Beta oxidation of di-unsaturated fatty acids (n-6) (mitochondrial) in Homo sapiens
Subsystem of blankName (QuantitativeBiology/ai-hackathon-humangem), a genome-scale metabolic model of Homo sapiens. It holds 18 reactions and 13 genes.

1. MAR03275, EC 1.3.8.7, 1.3.8.8, 1.3.8.9, 1.3.99.-
   FAD + linoleoyl-CoA => FADH2 + trans,cis,cis-2,9,12-octadecatrienoyl-CoA  (mitochondria)
   Genes: ACADVL or ACADL or ACADM or ACAD9
   Evidence: PMID 8973539, 10407780, 11356167
   Note: Harpers illustrated Biochemistry (2009) 28th edition page 242, ISBN:9781282335806

2. MAR03277, EC 4.2.1.17
   H2O + trans,cis,cis-2,9,12-octadecatrienoyl-CoA => (3S)-3-hydroxylinoleoyl-CoA  (mitochondria)
   Genes: HADHA
   Evidence: PMID 9920399, 10407780, 7923814, 9568246
   Note: Harpers illustrated Biochemistry (2009) 28th edition page 242, ISBN:9781282335806

3. MAR03278, EC 1.1.1.35, 1.1.1.211
   (3S)-3-hydroxylinoleoyl-CoA + NAD+ => 3-oxolinoleoyl-CoA + H+ + NADH  (mitochondria)
   Genes: HSD17B10 and HADHA and HADH
   Evidence: PMID 7846063
   Note: Harpers illustrated Biochemistry (2009) 28th edition page 242, ISBN:9781282335806

4. MAR03279, EC 2.3.1.16, 1.1.1.211
   3-oxolinoleoyl-CoA + CoA => acetyl-CoA + cis,cis-palmito-7,10-dienoyl-CoA  (mitochondria)
   Genes: HADHA and HADHB and ACAA2
   Evidence: PMID 10407780, 9920399, 7923814, 9568246
   Note: Harpers illustrated Biochemistry (2009) 28th edition page 242, ISBN:9781282335806

5. MAR03280, EC 1.3.8.7, 1.3.8.8, 1.3.8.9, 1.3.99.-
   cis,cis-palmito-7,10-dienoyl-CoA + FAD => FADH2 + trans,cis,cis-2,7,10-hexadecatrienoyl-CoA  (mitochondria)
   Genes: ACADVL or ACADL or ACADM or ACAD9
   Evidence: PMID 8973539, 10407780, 11356167

6. MAR03281, EC 4.2.1.17
   H2O + trans,cis,cis-2,7,10-hexadecatrienoyl-CoA => (3S)-3-hydroxy-cis,cis-palmito-7,10-dienoyl-CoA  (mitochondria)
   Genes: HADHA
   Evidence: PMID 9920399, 9568246, 7923814, 10407780, 7775433, 10407780

7. MAR03282, EC 1.1.1.35, 1.1.1.211
   (3S)-3-hydroxy-cis,cis-palmito-7,10-dienoyl-CoA + NAD+ => 3-oxo-cis,cis-7,10-hexadecadienoyl-CoA + H+ + NADH  (mitochondria)
   Genes: HSD17B10 and HADHA and HADH
   Evidence: PMID 10407780, 7775433

8. MAR03283, EC 2.3.1.16, 1.1.1.211
   3-oxo-cis,cis-7,10-hexadecadienoyl-CoA + CoA => acetyl-CoA + cis,cis-myristo-5,8-dienoyl-CoA  (mitochondria)
   Genes: HADHA and HADHB and ACAA2
   Evidence: PMID 10407780, 9568246, 7923814, 9920399, 7775433, 10407780

9. MAR03284, EC 1.3.8.7, 1.3.8.8, 1.3.8.9, 1.3.99.-
   cis,cis-myristo-5,8-dienoyl-CoA + FAD => FADH2 + trans-2-cis,cis-5,8-tetradecatrienoyl-CoA  (mitochondria)
   Genes: ACADVL or ACADL or ACADM or ACAD9
   Evidence: PMID 8973539, 10407780, 11356167

10. MAR03285, EC 4.2.1.17
   H2O + trans-2-cis,cis-5,8-tetradecatrienoyl-CoA => 3(S)-hydroxy-(5Z,8Z)-tetradecadienoyl-CoA  (mitochondria)
   Genes: HADHA

11. MAR03286, EC 1.1.1.35, 1.1.1.211
   3(S)-hydroxy-(5Z,8Z)-tetradecadienoyl-CoA + NAD+ => 3-oxo-cis,cis-5,8-tetradecadienoyl-CoA + H+ + NADH  (mitochondria)
   Genes: HSD17B10 and HADHA and HADH

12. MAR03287, EC 2.3.1.16, 1.1.1.211
   3-oxo-cis,cis-5,8-tetradecadienoyl-CoA + CoA => acetyl-CoA + cis,cis-3,6-dodecadienoyl-CoA  (mitochondria)
   Genes: HADHA and HADHB and ACAA2

13. cis,cis-3,6-Dodecadienoyl-CoA delta3-cis-delta2-trans-isomerase, EC 5.3.3.8, 5.3.3.-
   cis,cis-3,6-dodecadienoyl-CoA => trans,cis-lauro-2,6-dienoyl-CoA  (mitochondria)
   Genes: ECH1 or ECI1 or ECI2
   Evidence: PMID 10407780

14. MAR03290, EC 4.2.1.17
   H2O + trans,cis-lauro-2,6-dienoyl-CoA => (3S)-3-hydroxydodec-cis-6-enoyl-CoA  (mitochondria)
   Genes: HADHA or ECHS1
   Evidence: PMID 9920399, 10407780, 7923814, 9568246

15. MAR03292, EC 1.1.1.35, 1.1.1.211
   (3S)-3-hydroxydodec-cis-6-enoyl-CoA + NAD+ => 3-oxolaur-6-cis-enoyl-CoA + H+ + NADH  (mitochondria)
   Genes: HSD17B10 and HADHA and HADH

16. MAR03293, EC 2.3.1.16, 1.1.1.211
   3-oxolaur-6-cis-enoyl-CoA + CoA => 4-cis-decenoyl-CoA + acetyl-CoA  (mitochondria)
   Genes: HADHA and HADHB and ACAA2
   Evidence: PMID 7923814, 9920399, 10407780, 9568246

17. MAR03294, EC 1.3.8.7, 1.3.8.8, 1.3.8.9, 1.3.99.-
   4-cis-decenoyl-CoA + FAD => 2-trans-4-cis-decadienoyl-CoA + FADH2  (mitochondria)
   Genes: ACADVL or ACADL or ACADM or ACAD9
   Evidence: PMID 8973539, 10407780, 11356167

18. MAR03298, EC 5.3.3.8
   (2E)-decenoyl-CoA <=> trans-3-decenoyl-CoA  (mitochondria)
   Genes: ECI1 or ECI2
   Evidence: PMID 11356164, 7775433